One subsystem of Gut microbiome atlas model msp_0108, a genome-scale metabolic model of Enterobacter hormaechei (metagenomic species pangenome msp_0108): 26 reactions.
The model file names no subsystems; reactions are grouped by the subsystem or pathway that their identifiers have in BiGG, VMH, KEGG or MetaCyc, so a group may be only a fragment of its pathway.

reaction | equation | compartment | EC | gene rule | PMID
serine O-acetyltransferase | Acetyl-CoA + L-Serine → CoA + O-Acetyl-L-serine | cytosol | 2.3.1.30 | - | -
O3-Acetyl-L-serine acetate-lyase (adding hydrogen sulfide) | H2S + O-Acetyl-L-serine → Acetate + H+ + L-Cysteine | cytosol | 2.5.1.47, 2.5.1.65, 4.2.99.8 | - | -
O-Acetyl-L-homoserine succinate-lyase (adding cysteine) | L-Cysteine + O-Acetyl-L-homoserine ⇌ Acetate + Cystathionine | cytosol | 2.5.1.49, 4.2.99.9 | - | -
L-Cysteine L-homocysteine-lyase (deaminating) | H2O + L-Cysteine → NH3 + Pyruvate + H2S | cytosol | 4.1.99.1, 4.4.1.1, 4.4.1.8 | - | -
L-Cystine Lysteine-lyase (deaminating) | H2O + L-Cystine ⇌ NH3 + Pyruvate + Thiocysteine | cytosol | 4.4.1.1, 4.4.1.8 | - | -
O-Acetyl-L-homoserine acetate-lyase (adding methanethiol) | H2S + O-Acetyl-L-homoserine → Acetate + H+ + Homocysteine | cytosol | 2.5.1.49, 4.2.99.8, 4.2.99.10 | - | -
S-Adenosyl-L-methionine:L-homocysteine S-methyltransferase | S-Adenosyl-L-methionine + Homocysteine → S-Adenosyl-homocysteine + L-Methionine + H+ | cytosol | 2.1.1.10 | - | -
S-Adenosyl-L-homocysteine homocysteinylribohydrolase | H2O + S-Adenosyl-homocysteine ⇌ Adenine + S-Ribosylhomocysteine | cytosol | 3.2.2.9 | - | -
Methylthioadenosine methylthioribohydrolase | H2O + 5-Methylthioadenosine ⇌ Adenine + 5-Methylthio-D-ribose | cytosol | 3.2.2.16, 3.2.2.9 | - | -
ATP:L-methione S-adenosyltransferase | H2O + ATP + L-Methionine ⇌ Phosphate + PPi + S-Adenosyl-L-methionine | cytosol | 2.5.1.6 | - | -
S-Adenosyl-L-methionine:DNA (cytosine-5-)-methyltransferase | S-Adenosyl-L-methionine + DNA cytosine → S-Adenosyl-homocysteine + H+ + DNA 5-methylcytosine | cytosol | 2.1.1.37 | - | -
L-Methionine methanethiol-lyase (deaminating) | H2O + L-Methionine ⇌ NH3 + 2-Oxobutyrate + MTTL | cytosol | 4.4.1.11 | - | -
5-Methyltetrahydrofolate:L-homocysteine S-methyltransferase | 5-Methyltetrahydrofolate + Homocysteine → L-Methionine + Tetrahydrofolate | cytosol | 2.1.1.13, 2.1.1.14 | - | -
5-Methyltetrahydropteroyltri-L-glutamate:L-homocysteine | 5-Methyltetrahydropteroyltri-L-glutamate + Homocysteine → L-Methionine + Tetrahydropteroyltri-L-glutamate | cytosol | 2.1.1.14 | - | -
O-Succinyl-L-homoserine succinate-lyase (adding cysteine) | H2S + O-Succinyl-L-homoserine → Succinate + H+ + Homocysteine | cytosol | 2.5.1.48, 4.2.99.9, 2.5.1.- | - | -
L-Cysteine:2-oxoglutarate aminotransferase | 2-Oxoglutarate + L-Cysteine ⇌ L-Glutamate + Mercaptopyruvate | cytosol | 2.6.1.3, 2.6.1.1 | - | -
L-Cysteate:2-oxoglutarate aminotransferase | 2-Oxoglutarate + L-Cysteate ⇌ L-Glutamate + 3-Sulfopyruvate | cytosol | 2.6.1.1 | - | -
3-Sulfino-L-alanine:2-oxoglutarate aminotransferase | L-Glutamate + 3-Sulfinopyruvate → 2-Oxoglutarate + 3-Sulfinoalanine | cytosol | 2.6.1.1 | - | -
3-Sulfino-L-alanine 4-carboxy-lyase | H+ + 3-Sulfinoalanine ⇌ L-Alanine + Sulfur dioxide | cytosol | 4.1.1.12 | - | -
(R)-2-hydroxyacid:NAD+ oxidoreductase | NADH + H+ + 3-Sulfopyruvate → NAD + (2R)-3-Sulfolactate | cytosol | 1.1.1.272 | - | -
3-Mercaptolactate:NAD+ oxidoreductase | NADH + H+ + Mercaptopyruvate → NAD + 3-Mercaptolactate | cytosol | 1.1.1.27 | - | -
L-Serine hydro-lyase (deaminating) | L-Serine ⇌ H2O + Dehydroalanine | cytosol | 4.3.1.17 | - | -
Acetyl-CoA:L-homoserine O-acetyltransferase | Acetyl-CoA + L-Homoserine → CoA + O-Acetyl-L-homoserine | cytosol | 2.3.1.31 | - | -
O-Acetyl-L-homoserine acetate-lyase (adding methanethiol) | H2S2O3 + O-Acetyl-L-homoserine + trdrd → Acetate + Sulfite + Homocysteine + trdox | cytosol | 2.5.1.49 | - | -
Succinyl-CoA:L-homoserine O-succinyltransferase | Succinyl-CoA + L-Homoserine → CoA + O-Succinyl-L-homoserine | cytosol | 2.3.1.46 | - | -
O-Succinyl-L-homoserine succinate-lyase (adding cysteine) | H2O + O-Succinyl-L-homoserine → NH3 + Succinate + H+ + 2-Oxobutyrate | cytosol | 2.5.1.48, 4.2.99.9 | - | -

Subsystem: Cysteine and methionine metabolism